One subsystem of AGORA 1.03 Eikenella corrodens ATCC 23834, a genome-scale metabolic model of Eikenella corrodens ATCC 23834: 16 reactions and 17 genes.

reaction | equation | compartment | EC | gene rule | PMID
aspartate kinase, irreversible | L-aspartate(1-) + ATP -> 4-Phospho-L-aspartate + ADP | cytosol | - | 546274.4.peg.437 | -
aspartate-semialdehyde dehydrogenase | L-Aspartate 4-semialdehyde + NADP+ + phosphate <-> 4-Phospho-L-aspartate + H+ + NADPH | cytosol | 1.2.1.11 | 546274.4.peg.44 | -
choline dehydrogenase | Choline + NAD+ -> betaine aldehyde + H+ + NADH | cytosol | 1.1.1, 1.1.1.1 | g.2194.peg.1654 or g.2194.peg.669 | -
glycerate dehydrogenase | H+ + 3-hydroxypyruvate + NADH <-> D-glycerate + NAD+ | cytosol | - | g.2194.peg.1293 | -
homoserine dehydrogenase (NADH) | L-homoserine + NAD+ <-> L-Aspartate 4-semialdehyde + H+ + NADH | cytosol | - | 546274.4.peg.990 | -
homoserine dehydrogenase (NADPH) | L-homoserine + NADP+ <-> L-Aspartate 4-semialdehyde + H+ + NADPH | cytosol | 1.1.1.3 | 546274.4.peg.990 | -
homoserine kinase | ATP + L-homoserine -> ADP + H+ + O-phosphonato-L-homoserine(2-) | cytosol | 2.7.1.39 | 546274.4.peg.1260 | -
Threonine Synthase | H2O + O-phosphonato-L-homoserine(2-) -> phosphate + L-threonine | cytosol | 4.2.3.1 | 546274.4.peg.1118 | -
L-Threonine Deaminase | L-threonine -> 2-Oxobutanoate + Ammonium | cytosol | 4.3.1.19 | 546274.4.peg.101 | -
3-Phospho-D-glycerateNAD+ 2-oxidoreductase | 3-Phospho-D-glycerate + NAD+ <-> 3-phosphonatooxypyruvate(3-) + H+ + NADH | cytosol | - | - | -
Phosphoserine Transaminase | 3-phosphonatooxypyruvate(3-) + L-glutamate(1-) -> 2-Oxoglutarate + O-Phospho-L-serine | cytosol | 2.6.1.52 | 546274.4.peg.269 | -
Phosphoserine Phosphatase (L-Serine) | H2O + O-Phospho-L-serine -> phosphate + L-serine | cytosol | 3.1.3.3 | 546274.4.peg.866 | -
Glycine Hydroxymethyltransferase, Reversible | L-serine + 5,6,7,8-Tetrahydrofolate <-> Glycine + H2O + 5,10-Methylenetetrahydrofolate | cytosol | 2.1.2.1 | 546274.4.peg.104 | -
glycine-cleavage complex | Glycine + H+ + Lipoylprotein -> S-Aminomethyldihydrolipoylprotein + CO2 | cytosol | 1.4.4.2 | g.2194.peg.1683 | -
glycine cleavage complex | S-Aminomethyldihydrolipoylprotein + 5,6,7,8-Tetrahydrofolate -> Dihydrolipolprotein + 5,10-Methylenetetrahydrofolate + Ammonium | cytosol | 2.1.2.10 | (g.2194.peg.528 and g.2194.peg.886) or g.2194.peg.228 | -
glycine-cleavage complex | Dihydrolipolprotein + NAD+ -> H+ + Lipoylprotein + NADH | cytosol | 1.8.1.4 | g.2194.peg.65 or (g.2194.peg.528 and g.2194.peg.1683) or (unknown gene and g.2194.peg.528 and unknown gene) | -

Genes: 546274.4.peg.44, 546274.4.peg.437, g.2194.peg.1654, g.2194.peg.669, g.2194.peg.1683, g.2194.peg.528, g.2194.peg.886, g.2194.peg.228, g.2194.peg.65, 546274.4.peg.104, g.2194.peg.1293, 546274.4.peg.990, 546274.4.peg.1260, 546274.4.peg.269, 546274.4.peg.866, 546274.4.peg.101, 546274.4.peg.1118

Subsystem: Glycine, serine, alanine, and threonine metabolism